# Cardiolipin Biosynthesis CL(i-14:0/17:0/i-18:0/25:0) (SMP0237541)

Organism: Homo sapiens
Category: Metabolite Pathway / Metabolic

## Summary
Cardiolipin (CL) is an important component of the inner mitochondrial membrane where it constitutes about 20% of the total lipid composition. It is essential for the optimal function of numerous enzymes that are involved in mitochondrial energy metabolism (Wikipedia). Cardiolipin biosynthesis occurs mainly in the mitochondria, but there also exists an alternative synthesis route for CDP-diacylglycerol that takes place in the endoplasmic reticulum. This second route may supplement this pathway. All membrane-localized enzymes are coloured dark green in the image. First, dihydroxyacetone phosphate (or glycerone phosphate) from glycolysis is used by the cytosolic enzyme glycerol-3-phosphate dehydrogenase [NAD(+)] to synthesize sn-glycerol 3-phosphate. Second, the mitochondrial outer membrane enzyme glycerol-3-phosphate acyltransferase esterifies an acyl-group to the sn-1 position of sn-glycerol 3-phosphate to form 1-acyl-sn-glycerol 3-phosphate (lysophosphatidic acid or LPA). Third, the enzyme 1-acyl-sn-glycerol-3-phosphate acyltransferase converts LPA into phosphatidic acid (PA or 1,2-diacyl-sn-glycerol 3-phosphate) by esterifying an acyl-group to the sn-2 position of the glycerol backbone. PA is then transferred to the inner mitochondrial membrane to continue cardiolipin synthesis. Fourth, magnesium-dependent phosphatidate cytidylyltransferase catalyzes the conversion of PA into CDP-diacylglycerol. Fifth, CDP-diacylglycerol--glycerol-3-phosphate 3-phosphatidyltransferase synthesizes phosphatidylglycerophosphate (PGP). Sixth, phosphatidylglycerophosphatase and protein-tyrosine phosphatase dephosphorylates PGP to form phosphatidylglycerol (PG). Last, cardiolipin synthase catalyzes the synthesis of cardiolipin by transferring a phosphatidyl group from a second CDP-diacylglycerol to PG. It requires a divalent metal cation cofactor.

## Reactions among these elements
1. Dihydroxyacetone phosphate + NADH => Glycerol 3-phosphate + NAD; enzyme: Glycerol-3-phosphate dehydrogenase [NAD(+)], cytoplasmic (GPD1)
2. Isotetradecanoyl-CoA + Glycerol 3-phosphate => Coenzyme A + LysoPA(i-14:0/0:0); enzyme: Glycerol-3-phosphate acyltransferase (GPAM)

## Proteins
Glycerol-3-phosphate dehydrogenase [NAD(+)], cytoplasmic (GPD1, P21695); 1-Acyl-sn-glycerol-3-phosphate acyltransferase epsilon (AGPAT5, Q9NUQ2); Phosphatidate cytidylyltransferase 2 (CDS2, O95674); CDP-diacylglycerol--glycerol-3-phosphate 3-phosphatidyltransferase, mitochondrial (PGS1, Q32NB8); Phosphatidylglycerophosphatase and protein-tyrosine phosphatase 1 (PTPMT1, Q8WUK0); Cardiolipin synthase (CRLS1, Q9UJA2); Glycerol-3-phosphate acyltransferase

## Genes in the diagram
GPAM

## Metabolites
Coenzyme A; Cytidine monophosphate; Cytidine triphosphate; Dihydroxyacetone phosphate; Glycerol 3-phosphate; Heptadecanoyl-CoA; Hydrogen Ion; Isotetradecanoyl-CoA; LysoPA(i-14:0/0:0); NAD; NADH; PG(16:0/16:0); Phosphate; Pyrophosphate; Water

## References
PMID 16678169, PMID 21173190, PMID 22409430, PMID 18238778, PMID 16460752, PMID 24549054, PMID 7772607, PMID 14702039, PMID 17974005